Cell Envelope Biosynthesis in an organism or community that the file does not name
Subsystem of Methylacidiphylum fumariolicum Pic - GEMv1.0.2 (asaldivar93/teaching_m_models), a genome-scale metabolic model of an organism or community that the file does not name. It holds 55 reactions and 20 genes.
The model file names no subsystems; reactions are grouped by the subsystem or pathway that their identifiers have in BiGG, VMH, KEGG or MetaCyc, so a group may be only a fragment of its pathway.

1. DTDPglucose 4,6-dehydratase, EC 4.2.1.46
   dTDP-alpha-D-glucose <-> dTDP-4-dehydro-6-deoxy-alpha-D-glucopyranose + H2O  (cytosol)
   Genes: rfbB [KZZ20_RS00020]

2. UTP-glucose-1-phosphate uridylyltransferase (irreversible), EC 2.7.7.64, 2.7.7.9
   alpha-D-glucopyranose 1-phosphate + H+ + UTP <-> UDP-alpha-D-glucose + diphosphate  (cytosol)

3. Myo-inositol 1-phosphatase, EC 3.1.3.25
   1D-myo-inositol 1-monophosphate + H2O <-> myo-inositol + phosphate  (cytosol)
   Genes: KZZ20_RS05045

4. Enoyl-[acyl-carrier-protein] reductase (NADH) (n-C12:0), EC 1.3.1.9
   a (2E)-dodec-2-enoyl-[acp] + NADH + H+ <-> a dodecanoyl-[acp] + NAD+  (cytosol)
   Genes: KZZ20_RS07920

5. 3-oxoacyl-[acyl-carrier-protein] synthase (n-C14:0), EC 2.3.1.179, 2.3.1.41
   a dodecanoyl-[acp] + a malonyl-[acp] + H+ -> a soluble [acyl-carrier protein] + CO2 + a 3-oxotetradecanoyl-[acp]  (cytosol)
   Genes: fabF [KZZ20_RS06360]

6. 3-oxoacyl-[acyl-carrier-protein] reductase (n-C14:0), EC 1.1.1.100
   NADPH + H+ + a 3-oxotetradecanoyl-[acp] -> NADP+ + a (3R)-3-hydroxytetradecanoyl-[acp]  (cytosol)
   Genes: KZZ20_RS06370 or KZZ20_RS08415

7. 3-hydroxyacyl-[acyl-carrier-protein] dehydratase (n-C14:0), EC 4.2.1.59
   a (3R)-3-hydroxytetradecanoyl-[acp] -> a (2E)-tetradec-2-enoyl-[acp] + H2O  (cytosol)
   Genes: KZZ20_RS04555

8. 3-oxoacyl-[acyl-carrier-protein] synthase (n-C6:0), EC 2.3.1.179, 2.3.1.41
   a butanoyl-[acp] + a malonyl-[acp] + H+ <-> a soluble [acyl-carrier protein] + CO2 + a 3-oxohexanoyl-[acp]  (cytosol)
   Genes: fabF [KZZ20_RS06360]

9. 3-oxoacyl-[acyl-carrier-protein] synthase (n-C10:0), EC 2.3.1.179, 2.3.1.41
   a malonyl-[acp] + an octanoyl-[acp] + H+ <-> a soluble [acyl-carrier protein] + CO2 + a 3-oxodecanoyl-[acp]  (cytosol)
   Genes: fabF [KZZ20_RS06360]

10. 3-oxoacyl-[acyl-carrier-protein] reductase (n-C10:0), EC 1.1.1.100
   NADPH + H+ + a 3-oxodecanoyl-[acp] <-> a (3R)-3-hydroxydecanoyl-[acp] + NADP+  (cytosol)
   Genes: KZZ20_RS06370 or KZZ20_RS08415

11. 3-hydroxyacyl-[acyl-carrier-protein] dehydratase (n-C10:0), EC 4.2.1.59
   a (3R)-3-hydroxydecanoyl-[acp] -> a (2E)-dec-2-enoyl-[acp] + H2O  (cytosol)
   Genes: KZZ20_RS04555

12. Enoyl-[acyl-carrier-protein] reductase (NADH) (n-C10:0), EC 1.3.1.9
   NADH + H+ + a (2E)-dec-2-enoyl-[acp] <-> a decanoyl-[acyl-carrier protein] + NAD+  (cytosol)
   Genes: KZZ20_RS07920

13. 3-oxoacyl-[acyl-carrier-protein] synthase (n-C12:0), EC 2.3.1.179, 2.3.1.41
   a decanoyl-[acyl-carrier protein] + a malonyl-[acp] + H+ -> a soluble [acyl-carrier protein] + CO2 + a 3-oxododecanoyl-[acp]  (cytosol)
   Genes: fabF [KZZ20_RS06360]

14. 3-oxoacyl-[acyl-carrier-protein] reductase (n-C12:0), EC 1.1.1.100
   NADPH + H+ + a 3-oxododecanoyl-[acp] <-> NADP+ + a (3R)-3-hydroxydodecanoyl-[acp]  (cytosol)
   Genes: KZZ20_RS06370 or KZZ20_RS08415

15. 3-oxoacyl-[acyl-carrier-protein] synthase (n-C18:0), EC 2.3.1.41
   a malonyl-[acp] + H+ + a palmitoyl-[acp] <-> a soluble [acyl-carrier protein] + CO2 + a 3-oxooctadecanoyl-[acp]  (cytosol)
   Genes: fabF [KZZ20_RS06360]

16. 3-oxoacyl-[acyl-carrier-protein] reductase (n-C18:0), EC 1.1.1.100
   NADPH + H+ + a 3-oxooctadecanoyl-[acp] <-> NADP+ + a (3R)-3-hydroxyoctadecanoyl-[acp]  (cytosol)
   Genes: KZZ20_RS06370

17. 3-hydroxyacyl-[acyl-carrier-protein] dehydratase (n-C18:0), EC 4.2.1.59
   a (3R)-3-hydroxyoctadecanoyl-[acp] <-> a (2E)-octadec-2-enoyl-[acp] + H2O  (cytosol)
   Genes: KZZ20_RS04555

18. Enoyl-[acyl-carrier-protein] reductase (NADPH) (n-C18:0), EC 1.3.1.104
   NADPH + a (2E)-octadec-2-enoyl-[acp] + H+ -> NADP+ + a stearoyl-[acp]  (cytosol)
   Genes: KZZ20_RS07920

19. Enoyl-[acyl-carrier-protein] reductase (NADH) (n-C18:0), EC 1.3.1.9
   NADH + a (2E)-octadec-2-enoyl-[acp] + H+ -> NAD+ + a stearoyl-[acp]  (cytosol)
   Genes: KZZ20_RS07920

20. 3-oxoacyl-[acyl-carrier-protein] synthase (n-C8:0), EC 2.3.1.179, 2.3.1.41
   a hexanoyl-[acp] + a malonyl-[acp] + H+ <-> a soluble [acyl-carrier protein] + CO2 + a 3-oxooctanoyl-[acp]  (cytosol)
   Genes: fabF [KZZ20_RS06360]

21. 3-oxoacyl-[acyl-carrier-protein] reductase (n-C8:0), EC 1.1.1.100
   NADPH + H+ + a 3-oxooctanoyl-[acp] <-> NADP+ + a (3R)-3-hydroxyoctanoyl-[acp]  (cytosol)
   Genes: KZZ20_RS06370 or KZZ20_RS08415

22. 3-hydroxyacyl-[acyl-carrier-protein] dehydratase (n-C8:0), EC 4.2.1.59
   a (3R)-3-hydroxyoctanoyl-[acp] <-> H2O + a (2E)-oct-2-enoyl-[acp]  (cytosol)
   Genes: KZZ20_RS04555

23. Enoyl-[acyl-carrier-protein] reductase (NADPH) (n-C8:0), EC 1.3.1.10, 1.3.1.39
   NADPH + H+ + a (2E)-oct-2-enoyl-[acp] -> NADP+ + an octanoyl-[acp]  (cytosol)
   Genes: KZZ20_RS07920

24. Enoyl-[acyl-carrier-protein] reductase (NADH) (n-C8:0), EC 1.3.1.9
   NADH + H+ + a (2E)-oct-2-enoyl-[acp] -> NAD+ + an octanoyl-[acp]  (cytosol)
   Genes: KZZ20_RS07920

25. Fatty-acyl-ACP hydrolase, EC 3.1.2.14
   a myristoyl-[acp] + H2O <-> a soluble [acyl-carrier protein] + tetradecanoate + H+  (cytosol)

26. 3-oxoacyl-[acyl-carrier-protein] reductase (n-C6:0), EC 1.1.1.100
   NADPH + H+ + a 3-oxohexanoyl-[acp] <-> NADP+ + a (3R)-3-hydroxyhexanoyl-[acp]  (cytosol)
   Genes: KZZ20_RS06370 or KZZ20_RS08415

27. 3-hydroxyacyl-[acyl-carrier-protein] dehydratase (n-C6:0), EC 4.2.1.59
   a (3R)-3-hydroxyhexanoyl-[acp] <-> a (2E)-hex-2-enoyl-[acp] + H2O  (cytosol)
   Genes: KZZ20_RS04555

28. Enoyl-[acyl-carrier-protein] reductase (NADH) (n-C6:0), EC 1.3.1.9
   a (2E)-hex-2-enoyl-[acp] + NADH + H+ -> a hexanoyl-[acp] + NAD+  (cytosol)
   Genes: KZZ20_RS07920

29. Enoyl-[acyl-carrier-protein] reductase (NADPH) (n-C6:0), EC 1.3.1.10, 1.3.1.39
   a (2E)-hex-2-enoyl-[acp] + NADPH + H+ -> a hexanoyl-[acp] + NADP+  (cytosol)
   Genes: KZZ20_RS07920

30. 3-oxoacyl-[acyl-carrier-protein] synthase (n-C16:0), EC 2.3.1.179, 2.3.1.41
   a malonyl-[acp] + a myristoyl-[acp] + H+ -> a soluble [acyl-carrier protein] + CO2 + a 3-oxohexadecanoyl-[acp]  (cytosol)
   Genes: fabF [KZZ20_RS06360]

31. 3-oxoacyl-[acyl-carrier-protein] reductase (n-C16:0), EC 1.1.1.100
   NADPH + H+ + a 3-oxohexadecanoyl-[acp] -> NADP+ + a (3R)-3-hydroxyhexadecanoyl-[acp]  (cytosol)
   Genes: KZZ20_RS06370 or KZZ20_RS08415

32. 3-hydroxyacyl-[acyl-carrier-protein] dehydratase (n-C16:0), EC 4.2.1.59
   a (3R)-3-hydroxyhexadecanoyl-[acp] -> H2O + a (2E)-hexadec-2-enoyl-[acp]  (cytosol)
   Genes: KZZ20_RS04555

33. Enoyl-[acyl-carrier-protein] reductase (NADH) (n-C16:0), EC 1.3.1.9
   NADH + H+ + a (2E)-hexadec-2-enoyl-[acp] -> NAD+ + a palmitoyl-[acp]  (cytosol)
   Genes: KZZ20_RS07920

34. Fatty-acyl-ACP hydrolase, EC 3.1.2.14
   a palmitoyl-[acp] + H2O -> a soluble [acyl-carrier protein] + palmitate + H+  (cytosol)

35. GDP-D-mannose dehydratase, EC 4.2.1.47
   GDP-alpha-D-mannose <-> GDP-4-dehydro-alpha-D-rhamnose + H2O  (cytosol)
   Genes: KZZ20_RS05990

36. Glutamine-fructose-6-phosphate transaminase, EC 2.6.1.16
   beta-D-fructofuranose 6-phosphate + L-glutamine <-> D-glucosamine 6-phosphate + L-glutamate  (cytosol)
   Genes: glmS [KZZ20_RS00680]

37. Phosphoglucosamine mutase, EC 5.4.2.10
   D-glucosamine 6-phosphate <-> alpha-D-glucosamine 1-phosphate  (cytosol)
   Genes: glmM [KZZ20_RS05720]

38. Glucosamine-1-phosphate N-acetyltransferase, EC 2.3.1.157
   acetyl-CoA + alpha-D-glucosamine 1-phosphate -> CoA + N-acetyl-alpha-D-glucosamine 1-phosphate + H+  (cytosol)

39. UDP-N-acetylglucosamine diphosphorylase, EC 2.7.7.23
   N-acetyl-alpha-D-glucosamine 1-phosphate + H+ + UTP -> diphosphate + UDP-N-acetyl-alpha-D-glucosamine  (cytosol)
   Genes: KZZ20_RS08850

40. UDP-N-acetylglucosamine 1-carboxyvinyltransferase, EC 2.5.1.7
   phosphoenolpyruvate + UDP-N-acetyl-alpha-D-glucosamine <-> phosphate + UDP-N-acetyl-alpha-D-glucosamine-enolpyruvate  (cytosol)
   Genes: murA [KZZ20_RS06340]

41. UDP-N-acetylenolpyruvoylglucosamine reductase, EC 1.3.1.98
   NADPH + H+ + UDP-N-acetyl-alpha-D-glucosamine-enolpyruvate -> NADP+ + UDP-N-acetyl-alpha-D-muramate  (cytosol)
   Genes: murC [KZZ20_RS09200]

42. UDP-N-acetylmuramoyl-L-alanine synthetase, EC 6.3.2.8
   ATP + L-alanine + UDP-N-acetyl-alpha-D-muramate <-> ADP + UDP-N-acetyl-alpha-D-muramoyl-L-alanine + H+ + phosphate  (cytosol)
   Genes: murC [KZZ20_RS09200]

43. UDP-N-acetylmuramoyl-L-alanyl-D-glutamate synthetase, EC 6.3.2.9
   ATP + UDP-N-acetyl-alpha-D-muramoyl-L-alanine + D-glutamate <-> ADP + H+ + phosphate + UDP-N-acetyl-alpha-D-muramoyl-L-alanyl-D-glutamate  (cytosol)
   Genes: murD [KZZ20_RS00300]

44. UDP-N-acetylglucosamine-N-acetylmuramyl-(pentapeptide)pyrophosphoryl-undecaprenol N-acetylglucosamine transferase, EC 2.4.1.227
   undecaprenyldiphospho-N-acetylmuramoyl-L-alanyl-gamma-D-glutamyl-meso-2,6-diaminopimeloyl-D-alanyl-D-alanine + UDP-N-acetyl-alpha-D-glucosamine <-> ditrans,octacis-undecaprenyldiphospho-[(N-acetyl-beta-D-glucosaminyl)-(1,4)-]-N-acetyl-alpha-D-muramoyl-L-alanyl-gamma-D-glutamyl-meso-2,6-diaminopimeloyl-D-alanyl-D-alanine + H+ + UDP  (cytosol)
   Genes: KZZ20_RS03625 or murG [KZZ20_RS09195]

45. Glutamate racemase, EC 5.1.1.3
   L-glutamate <-> D-glutamate  (cytosol)

46. Enoyl-[acyl-carrier-protein] reductase (NADPH) (n-C4:0), EC 1.3.1.10, 1.3.1.39
   a (2E)-but-2-enoyl-[acp] + NADPH + H+ -> a butanoyl-[acp] + NADP+  (cytosol)
   Genes: KZZ20_RS07920

47. 3-oxoacyl-[acyl-carrier-protein] reductase (n-C4:0), EC 1.1.1.100
   an acetoacetyl-[acp] + NADPH + H+ <-> a (3R)-3-hydroxybutanoyl-[acp] + NADP+  (cytosol)
   Genes: KZZ20_RS06370 or KZZ20_RS08415

48. Fatty-acid-CoA thioesterase (hexadecanoate), EC 3.1.2.2
   palmitoyl-CoA + H2O -> CoA + palmitate + H+  (cytosol)
   Genes: KZZ20_RS01735

49. Fatty-acid-CoA thioesterase (octadecenoate), EC 3.1.2.2
   oleoyl-CoA + H2O <-> CoA + oleate + H+  (cytosol)
   Genes: KZZ20_RS01735

50. Fatty-acid-CoA thioesterase (octadecanoate), EC 3.1.2.2
   stearoyl-CoA + H2O -> CoA + H+ + stearate  (cytosol)
   Genes: KZZ20_RS01735

51. Enoyl-[acyl-carrier-protein] reductase (NADH) (n-C4:0), EC 1.3.1.9
   a (2E)-but-2-enoyl-[acp] + NADH + H+ -> a butanoyl-[acp] + NAD+  (cytosol)
   Genes: KZZ20_RS07920

52. D-alanine-D-alanine ligase (reversible), EC 6.3.2.4
   ATP + 2 D-alanine -> ADP + D-alanyl-D-alanine + H+ + phosphate  (cytosol)
   Genes: KZZ20_RS09205

53. UDP-N-acetylmuramoyl-L-alanyl-D-glutamyl-meso-2,6-diaminopimeloyl-D-alanyl-D-alanine synthetase, EC 6.3.2.10
   ATP + D-alanyl-D-alanine + UDP-N-acetyl-alpha-D-muramoyl-L-alanyl-gamma-D-glutamyl-meso-2,6-diaminopimelate -> ADP + UDP-N-acetyl-alpha-D-muramoyl-L-alanyl-gamma-D-glutamyl-meso-2,6-diaminopimeloyl-D-alanyl-D-alanine + H+ + phosphate  (cytosol)
   Genes: KZZ20_RS09175

54. Fatty-acid-CoA ligase (dodecanoate transport via vectoral Co-A coupling), EC 6.2.1.3
   ATP + CoA + laurate -> AMP + lauroyl-CoA + diphosphate  (cytosol)
   Genes: acs [KZZ20_RS00640]

55. Fatty-acid-CoA thioesterase (dodecanoate), EC 3.1.2.2
   lauroyl-CoA + H2O -> CoA + laurate + H+  (cytosol)
   Genes: KZZ20_RS01735